# Triacylglycerol Metabolism TG(12:0/16:0/25:0) (SMP0006960, PW007818)

Organism: Saccharomyces cerevisiae
Category: Metabolite Pathway / Metabolic

## Steps
1. long-chain fatty acyl-CoA + Glycerol 3-phosphate => Coenzyme A + LPA(12:0/0:0); catalysed by glycerol-3-phosphate O-acyltransferase / dihydroxyacetone phosphate acyltransferase (GPT2); EC 2.3.1.15,2.3.1.42
2. long-chain fatty acyl-CoA + LPA(12:0/0:0) => Coenzyme A + PA(12:0/16:0); catalysed by oleoyl-CoA: lysophosphatidate acyltransferase (LOA1, ALE1, TGL4, SLC1, TGL5); EC 2.3.1.23,2.3.1.51
3. Water + PA(12:0/16:0) => DG(12:0/16:0/0:0) + Phosphate; catalysed by Phosphatidic acid phosphohydrolase 1 (PAH1); EC 3.1.3.4
4. Water + DG(12:0/16:0/0:0) => Palmitic acid + MG(25:0/0:0/0:0) + Hydrogen Ion; catalysed by Lipase 3 (TGL3); EC 3.1.1.3
5. MG(25:0/0:0/0:0) + DG(12:0/16:0/0:0) => TG(12:0/16:0/25:0)
6. Water + TG(12:0/16:0/25:0) => Hydrogen Ion + DG(12:0/16:0/0:0) + Fatty Acid; catalysed by triacylglycerol lipase complex (TGL3, TGL4, TGL5, TGL1, TGL2); EC 3.1.1.13
7. long-chain fatty acyl-CoA + DG(12:0/16:0/0:0) => Coenzyme A + TG(12:0/16:0/25:0); catalysed by Diacylglycerol O-acyltransferase 1 (DGA1); EC 2.3.1.20,2.3.1.22
8. Cytidine triphosphate + DG(12:0/16:0/0:0) => CDP + PA(12:0/16:0) + Hydrogen Ion; catalysed by CTP-dependent diacylglycerol kinase 1 (DGK1); EC 2.7.1.174
9. Water + MG(25:0/0:0/0:0) => Glycerol + Palmitic acid + Hydrogen Ion; catalysed by Monoglyceride lipase (YJU3); EC 3.1.1.23
10. long-chain fatty acyl-CoA + Glycerol 3-phosphate => Coenzyme A + LPA(12:0/0:0); catalysed by Glycerol-3-phosphate O-acyltransferase (GPT2, SCT1); EC 2.3.1.15,2.3.1.42

## Proteins
Lipase 3 (TGL3, P40308); Lipase 2 (TGL2, P54857); Lipase 5 (TGL5, Q12043); Lipase 4 (TGL4, P36165); Diacylglycerol O-acyltransferase 1 (DGA1, Q08650); Sterol esterase TGL1 (TGL1, P34163); Monoglyceride lipase (YJU3, P28321); Glycerol-3-phosphate O-acyltransferase 2 (GPT2, P36148); Glycerol-3-phosphate O-acyltransferase 1 (SCT1, P32784); acyl-CoA:lyso-phospholipid acyltransferase (ALE1, Q08548); Probable 1-acyl-sn-glycerol-3-phosphate acyltransferase (SLC1, P33333); Lysophosphatidic acid:oleoyl-CoA acyltransferase 1 (LOA1, Q06508); glycerol-3-phosphate O-acyltransferase / dihydroxyacetone phosphate acyltransferase (GPT2, P36148); CTP-dependent diacylglycerol kinase 1 (DGK1, Q12382); Phosphatidic acid phosphohydrolase 1 (PAH1, P32567)

## Metabolites
CDP; Coenzyme A; Cytidine triphosphate; DG(12:0/16:0/0:0); Fatty Acid; Glycerol; Glycerol 3-phosphate; Hydrogen Ion; LPA(12:0/0:0); MG(25:0/0:0/0:0); PA(12:0/16:0); Palmitic acid; Phosphate; TG(12:0/16:0/25:0); Water; long-chain fatty acyl-CoA

## Summary
A triglyceride (TG, triacylglycerol, TAG, or triacylglyceride) is an ester derived from glycerol and three fatty acids. The biosynthesis of triacylglycerol is localized to the endoplasmic reticulum membrane and starts with glycerol 3-phosphate reacting with acyl-CoA through a glycerol-3-phosphate O-acyltransferase resulting in the release of lysophosphatidic acid (LPA). This, in turn, reacts with an acyl-CoA through a lipase complex resulting in the release of CoA and phosphatidic acid. Phosphatidic acid reacts with water through a phosphatidic acid phosphohydrolase 1 resulting in the release of a phosphate and a diacylglycerol. This reaction can be reversed through a CTP-dependent diacylglycerol kinase. The diacylglycerol reacts in the endoplasmic reticulum with an acyl-CoA through a diacylglycerol O-acyltransferase resulting in the release of coenzyme A and a triacylglycerol. Triacylglycerol metabolism begins with a reaction with water through lipase resulting in the release of a fatty acid, hydrogen ion, and a diacylglycerol. Diacylglycerol then reacts with a lipase 3 resulting in the release of a fatty acid and a monoacylglycerol. Monoacylglycerol reacts with monoglyceride lipase resulting in the release of a fatty acid in glycerol.

## References
PMID 10515935, PMID 16916618, PMID 16267052, PMID 22345606, PMID 11544256, PMID 8196765, PMID 24374639, PMID 7608137, PMID 1332308, PMID 9169874, PMID 8972579, PMID 8203164, PMID 8408076, PMID 9169867